Pathway: Purine metabolism - Streptococcus suis S735 (serotype 2)
KEGG pathway sup00230
Organism: Streptococcus suis S735 (serotype 2) (Prokaryotes > Bacteria > Bacilli > Streptococcus)
Genes are placed on KEGG's reference pathway by orthology. The organism may not use every step.
Class: Metabolism > Nucleotide metabolism

## De novo purine biosynthesis, PRPP + glutamine => IMP (module M00048, complete in this genome)
(1) 5-Phospho-alpha-D-ribose 1-diphosphate + L-Glutamine => 5-Phosphoribosylamine. 5-Phosphoribosylamine + Diphosphate + L-Glutamate <=> L-Glutamine + 5-Phospho-alpha-D-ribose 1-diphosphate + H2O (R01072, EC 2.4.2.14). Catalysed by amidophosphoribosyltransferase: YYK_00135.
(2) 5-Phosphoribosylamine => 5'-Phosphoribosylglycinamide. ATP + 5-Phosphoribosylamine + Glycine <=> ADP + Orthophosphate + 5'-Phosphoribosylglycinamide (R04144, EC 6.3.4.13). Catalysed by phosphoribosylamine---glycine ligase: YYK_00155.
(3) 5'-Phosphoribosylglycinamide => 5'-Phosphoribosyl-N-formylglycinamide. 10-Formyltetrahydrofolate + 5'-Phosphoribosylglycinamide <=> Tetrahydrofolate + 5'-Phosphoribosyl-N-formylglycinamide (R04325, EC 2.1.2.2). Catalysed by phosphoribosylglycinamide formyltransferase 1: purN (YYK_00145).
(4) 5'-Phosphoribosyl-N-formylglycinamide => 2-(Formamido)-N1-(5'-phosphoribosyl)acetamidine. ATP + 5'-Phosphoribosyl-N-formylglycinamide + L-Glutamine + H2O <=> ADP + Orthophosphate + 2-(Formamido)-N1-(5'-phosphoribosyl)acetamidine + L-Glutamate (R04463, EC 6.3.5.3). Catalysed by phosphoribosylformylglycinamidine synthase: YYK_00130.
(5) 2-(Formamido)-N1-(5'-phosphoribosyl)acetamidine => Aminoimidazole ribotide. ATP + 2-(Formamido)-N1-(5'-phosphoribosyl)acetamidine <=> ADP + Orthophosphate + Aminoimidazole ribotide (R04208, EC 6.3.3.1). Catalysed by phosphoribosylformylglycinamidine cyclo-ligase: YYK_00140.
(6) Aminoimidazole ribotide => 5-Carboxyamino-1-(5-phospho-D-ribosyl)imidazole. ATP + Aminoimidazole ribotide + HCO3- <=> ADP + Orthophosphate + 5-Carboxyamino-1-(5-phospho-D-ribosyl)imidazole (R07404, EC 6.3.4.18). Catalysed by 5-(carboxyamino)imidazole ribonucleotide synthase: YYK_00165.
(7) 5-Carboxyamino-1-(5-phospho-D-ribosyl)imidazole <=> 1-(5-Phospho-D-ribosyl)-5-amino-4-imidazolecarboxylate (R07405, EC 5.4.99.18). Catalysed by 5-(carboxyamino)imidazole ribonucleotide mutase: YYK_00160.
(8) 1-(5-Phospho-D-ribosyl)-5-amino-4-imidazolecarboxylate <=> 1-(5'-Phosphoribosyl)-5-amino-4-(N-succinocarboxamide)-imidazole. ATP + 1-(5-Phospho-D-ribosyl)-5-amino-4-imidazolecarboxylate + L-Aspartate <=> ADP + Orthophosphate + 1-(5'-Phosphoribosyl)-5-amino-4-(N-succinocarboxamide)-imidazole (R04591, EC 6.3.2.6). Catalysed by phosphoribosylaminoimidazole-succinocarboxamide synthase: YYK_00125.
(9) 1-(5'-Phosphoribosyl)-5-amino-4-(N-succinocarboxamide)-imidazole <=> 1-(5'-Phosphoribosyl)-5-amino-4-imidazolecarboxamide. 1-(5'-Phosphoribosyl)-5-amino-4-(N-succinocarboxamide)-imidazole <=> Fumarate + 1-(5'-Phosphoribosyl)-5-amino-4-imidazolecarboxamide (R04559, EC 4.3.2.2). Catalysed by adenylosuccinate lyase: YYK_00180.
(10) 1-(5'-Phosphoribosyl)-5-amino-4-imidazolecarboxamide => 1-(5'-Phosphoribosyl)-5-formamido-4-imidazolecarboxamide. 10-Formyltetrahydrofolate + 1-(5'-Phosphoribosyl)-5-amino-4-imidazolecarboxamide <=> Tetrahydrofolate + 1-(5'-Phosphoribosyl)-5-formamido-4-imidazolecarboxamide (R04560, EC 2.1.2.3). Catalysed by phosphoribosylaminoimidazolecarboxamide formyltransferase / IMP cyclohydrolase: purH (YYK_00150).
(11) 1-(5'-Phosphoribosyl)-5-formamido-4-imidazolecarboxamide <=> IMP. IMP + H2O <=> 1-(5'-Phosphoribosyl)-5-formamido-4-imidazolecarboxamide (R01127, EC 3.5.4.10). Catalysed by phosphoribosylaminoimidazolecarboxamide formyltransferase / IMP cyclohydrolase: purH.

## Guanine ribonucleotide biosynthesis, IMP => GDP,GTP (module M00050, complete in this genome)
(1) IMP => Xanthosine 5'-phosphate. IMP + NAD+ + H2O <=> Xanthosine 5'-phosphate + NADH + H+ (R01130, EC 1.1.1.205). Catalysed by IMP dehydrogenase: YYK_09455.
(2) Xanthosine 5'-phosphate => GMP. ATP + Xanthosine 5'-phosphate + Ammonia <=> AMP + Diphosphate + GMP (R01230, EC 6.3.5.2). Catalysed by GMP synthase (glutamine-hydrolysing): guaA (YYK_03850). Alternatively: ATP + Xanthosine 5'-phosphate + L-Glutamine + H2O <=> AMP + Diphosphate + GMP + L-Glutamate (R01231, EC 6.3.5.2). Catalysed by GMP synthase (glutamine-hydrolysing): guaA.
(3) GMP <=> GDP. ATP + GMP <=> ADP + GDP (R00332, EC 2.7.4.8). Catalysed by guanylate kinase: gmk (YYK_01810).
(4) GDP <=> GTP. ATP + GDP <=> ADP + GTP (R00330, EC 2.7.4.6). Catalysed by nucleoside-diphosphate kinase: ndk (YYK_03745).

## Adenine ribonucleotide biosynthesis, IMP => ADP,ATP (module M00049, complete in this genome)
(1) IMP => N6-(1,2-Dicarboxyethyl)-AMP. GTP + IMP + L-Aspartate <=> GDP + Orthophosphate + N6-(1,2-Dicarboxyethyl)-AMP (R01135, EC 6.3.4.4). Catalysed by adenylosuccinate synthase: YYK_08460.
(2) N6-(1,2-Dicarboxyethyl)-AMP => AMP. N6-(1,2-Dicarboxyethyl)-AMP <=> Fumarate + AMP (R01083, EC 4.3.2.2). Catalysed by adenylosuccinate lyase: YYK_00180.
(3) AMP <=> ADP. ATP + AMP <=> 2 ADP (R00127, EC 2.7.4.3). Catalysed by adenylate kinase: adk (YYK_00435).
(4) ADP <=> ATP. ATP + NDP <=> ADP + Nucleoside triphosphate (R00331, EC 2.7.4.6). Catalysed by nucleoside-diphosphate kinase: ndk.

## Deoxyribonucleotide biosynthesis, ADP/GDP/CDP/UDP => dATP/dGTP/dCTP/dUTP (module M00053, complete in this genome)
(1) ADP => dADP. dADP + Thioredoxin disulfide + H2O <=> Thioredoxin + ADP (R02017, EC 1.17.4.1). Catalysed by ribonucleoside-diphosphate reductase alpha chain: YYK_04975; ribonucleoside-diphosphate reductase beta chain: nrdF (YYK_04985).
(2) dADP <=> dATP. ATP + dADP <=> ADP + dATP (R01137, EC 2.7.4.6). Catalysed by nucleoside-diphosphate kinase: ndk.
(3) New starting compound: GDP => dGDP. dGDP + Thioredoxin disulfide + H2O <=> GDP + Thioredoxin (R02019, EC 1.17.4.1). Catalysed by ribonucleoside-diphosphate reductase alpha chain: YYK_04975; ribonucleoside-diphosphate reductase beta chain: nrdF.
(4) dGDP <=> dGTP. ATP + dGDP <=> ADP + dGTP (R01857, EC 2.7.4.6). Catalysed by nucleoside-diphosphate kinase: ndk.
(5) New starting compound: CDP => dCDP. dCDP + Thioredoxin disulfide + H2O <=> Thioredoxin + CDP (R02024, EC 1.17.4.1). Catalysed by ribonucleoside-diphosphate reductase alpha chain: YYK_04975; ribonucleoside-diphosphate reductase beta chain: nrdF.
(6) dCDP => dCTP. ATP + dCDP <=> ADP + dCTP (R02326, EC 2.7.4.6). Catalysed by nucleoside-diphosphate kinase: ndk.
(7) New starting compound: UDP => dUDP. dUDP + Thioredoxin disulfide + H2O <=> Thioredoxin + UDP (R02018, EC 1.17.4.1). Catalysed by ribonucleoside-diphosphate reductase alpha chain: YYK_04975; ribonucleoside-diphosphate reductase beta chain: nrdF.
(8) dUDP => dUTP. ATP + dUDP <=> ADP + dUTP (R02331, EC 2.7.4.6). Catalysed by nucleoside-diphosphate kinase: ndk.

## Adenine ribonucleotide degradation, AMP => Urate (module M00958, partly present)
(1) AMP => IMP. Reaction R00181. No gene is listed for this step.
(2) IMP => Inosine. IMP + H2O <=> Inosine + Orthophosphate (R01126, EC 3.1.3.5). Catalysed by 5'-nucleotidase: YYK_06440; 2',3'-cyclic-nucleotide 2'-phosphodiesterase / 3'-nucleotidase / 5'-nucleotidase: YYK_04070; 5'-nucleotidase / UDP-sugar diphosphatase: YYK_09160.
(3) From the substrate of step 1: AMP => Adenosine. AMP + H2O <=> Adenosine + Orthophosphate (R00183, EC 3.1.3.5). Catalysed by 5'-nucleotidase: YYK_06440; 2',3'-cyclic-nucleotide 2'-phosphodiesterase / 3'-nucleotidase / 5'-nucleotidase: YYK_04070; 5'-nucleotidase / UDP-sugar diphosphatase: YYK_09160.
(4) Adenosine => Inosine. Adenosine + H2O <=> Inosine + Ammonia (R01560, EC 3.5.4.4). Catalysed by adenosine deaminase: YYK_02330.
(5) Inosine <=> Hypoxanthine. Inosine + Orthophosphate <=> Hypoxanthine + alpha-D-Ribose 1-phosphate (R01863, EC 2.4.2.1). Catalysed by purine-nucleoside phosphorylase: YYK_06080; purine-nucleoside phosphorylase: deoD (YYK_06075).
(6) Hypoxanthine => Xanthine. Reaction R01768 or R01769. No gene is listed for this step.
(7) Xanthine => Urate. Reaction R02103 or R02107. No gene is listed for this step.

## Guanine ribonucleotide degradation, GMP => Urate (module M00959, partly present)
(1) GMP => Guanosine. GMP + H2O <=> Guanosine + Orthophosphate (R01227, EC 3.1.3.5). Catalysed by 5'-nucleotidase: YYK_06440; 2',3'-cyclic-nucleotide 2'-phosphodiesterase / 3'-nucleotidase / 5'-nucleotidase: YYK_04070; 5'-nucleotidase / UDP-sugar diphosphatase: YYK_09160.
(2) Guanosine <=> Guanine. Guanosine + Orthophosphate <=> Guanine + alpha-D-Ribose 1-phosphate (R02147, EC 2.4.2.1). Catalysed by purine-nucleoside phosphorylase: YYK_06080; purine-nucleoside phosphorylase: deoD.
(3) Guanine => Xanthine. Reaction R01676. No gene is listed for this step.
(4) Xanthine => Urate. Reaction R02103 or R02107. No gene is listed for this step.

## Further reactions
D-Ribose 5-phosphate => 5-Phospho-alpha-D-ribose 1-diphosphate. ATP + D-Ribose 5-phosphate <=> AMP + 5-Phospho-alpha-D-ribose 1-diphosphate (R01049, EC 2.7.6.1). Catalysed by ribose-phosphate pyrophosphokinase: YYK_00100, YYK_04355.
1-(5'-Phosphoribosyl)-5-amino-4-imidazolecarboxamide <=> 5-Amino-4-imidazolecarboxyamide. 1-(5'-Phosphoribosyl)-5-amino-4-imidazolecarboxamide + Diphosphate <=> 5-Amino-4-imidazolecarboxyamide + 5-Phospho-alpha-D-ribose 1-diphosphate (R04378, EC 2.4.2.7). Catalysed by adenine phosphoribosyltransferase: YYK_05430.
Hypoxanthine => IMP. IMP + Diphosphate <=> Hypoxanthine + 5-Phospho-alpha-D-ribose 1-diphosphate (R01132, EC 2.4.2.8). Catalysed by hypoxanthine phosphoribosyltransferase: YYK_00070.
Adenine <=> Deoxyadenosine. Deoxyadenosine + Orthophosphate <=> Adenine + 2-Deoxy-D-ribose 1-phosphate (R02557, EC 2.4.2.1). Catalysed by purine-nucleoside phosphorylase: YYK_06080; purine-nucleoside phosphorylase: deoD.
dAMP <=> dADP. ATP + dAMP <=> ADP + dADP (R01547, EC 2.7.4.3). Catalysed by adenylate kinase: adk.
dAMP <=> Deoxyadenosine. dAMP + H2O <=> Deoxyadenosine + Orthophosphate (R02088, EC 3.1.3.5). Catalysed by 5'-nucleotidase: YYK_06440; 2',3'-cyclic-nucleotide 2'-phosphodiesterase / 3'-nucleotidase / 5'-nucleotidase: YYK_04070; 5'-nucleotidase / UDP-sugar diphosphatase: YYK_09160.
Deoxyadenosine => Deoxyinosine. Deoxyadenosine + H2O <=> Deoxyinosine + Ammonia (R02556, EC 3.5.4.4). Catalysed by adenosine deaminase: YYK_02330.
Deoxyinosine <=> Hypoxanthine. Deoxyinosine + Orthophosphate <=> Hypoxanthine + 2-Deoxy-D-ribose 1-phosphate (R02748, EC 2.4.2.1). Catalysed by purine-nucleoside phosphorylase: YYK_06080; purine-nucleoside phosphorylase: deoD.
AMP <=> Adenine. AMP + Diphosphate <=> Adenine + 5-Phospho-alpha-D-ribose 1-diphosphate (R00190, EC 2.4.2.7). Catalysed by adenine phosphoribosyltransferase: YYK_05430.
Adenosine <=> Adenine. Adenosine + Orthophosphate <=> Adenine + alpha-D-Ribose 1-phosphate (R01561, EC 2.4.2.1). Catalysed by purine-nucleoside phosphorylase: YYK_06080; purine-nucleoside phosphorylase: deoD.
Xanthine => Xanthosine 5'-phosphate. Xanthosine 5'-phosphate + Diphosphate <=> Xanthine + 5-Phospho-alpha-D-ribose 1-diphosphate (R02142, EC 2.4.2.8). Catalysed by hypoxanthine phosphoribosyltransferase: YYK_00070.
Xanthosine 5'-phosphate => Xanthosine. Xanthosine 5'-phosphate + H2O <=> Xanthosine + Orthophosphate (R02719, EC 3.1.3.5). Catalysed by 5'-nucleotidase: YYK_06440; 2',3'-cyclic-nucleotide 2'-phosphodiesterase / 3'-nucleotidase / 5'-nucleotidase: YYK_04070; 5'-nucleotidase / UDP-sugar diphosphatase: YYK_09160.
Xanthosine <=> Xanthine. Xanthosine + Orthophosphate <=> Xanthine + alpha-D-Ribose 1-phosphate (R02297, EC 2.4.2.1). Catalysed by purine-nucleoside phosphorylase: YYK_06080; purine-nucleoside phosphorylase: deoD.
Carbamoyl phosphate => HCO3- + Ammonia. ATP + Ammonia + HCO3- <=> ADP + Carbamoyl phosphate + H2O (R00150, EC 2.7.2.2). Catalysed by carbamate kinase: YYK_02755.
ATP => dATP. ATP + Formate <=> dATP + CO2 + H2O (R11634, EC 1.1.98.6). Catalysed by ribonucleoside-triphosphate reductase (formate): YYK_09170.
GMP => IMP. IMP + Ammonia + NADP+ <=> GMP + NADPH + H+ (R01134, EC 1.7.1.7). Catalysed by GMP reductase: YYK_03635.
Guanine => GMP. GMP + Diphosphate <=> Guanine + 5-Phospho-alpha-D-ribose 1-diphosphate (R01229, EC 2.4.2.8). Catalysed by hypoxanthine phosphoribosyltransferase: YYK_00070.
dGTP => dGMP. dGTP + H2O <=> dGMP + Diphosphate (R01855, EC 3.6.1.-). Catalysed by XTP/dITP diphosphohydrolase: YYK_07260.
dGMP <=> Deoxyguanosine. dGMP + H2O <=> Deoxyguanosine + Orthophosphate (R01968, EC 3.1.3.5). Catalysed by 5'-nucleotidase: YYK_06440; 2',3'-cyclic-nucleotide 2'-phosphodiesterase / 3'-nucleotidase / 5'-nucleotidase: YYK_04070; 5'-nucleotidase / UDP-sugar diphosphatase: YYK_09160.
dGMP <=> dGDP. ATP + dGMP <=> ADP + dGDP (R02090, EC 2.7.4.8). Catalysed by guanylate kinase: gmk.
N6-Succino-2-amino-2'-deoxyadenylate => dZMP. N6-Succino-2-amino-2'-deoxyadenylate <=> dZMP + Fumarate (R12851, EC 4.3.2.2). Catalysed by adenylosuccinate lyase: YYK_00180.
dZMP => dZDP. dZMP + ATP <=> dZDP + ADP (R12852, EC 2.7.4.8). Catalysed by guanylate kinase: gmk.
dZDP => dZTP. dZDP + ATP <=> dZTP + ADP (R12853, EC 2.7.4.6). Catalysed by nucleoside-diphosphate kinase: ndk.
Deoxyguanosine <=> Guanine. Deoxyguanosine + Orthophosphate <=> Guanine + 2-Deoxy-D-ribose 1-phosphate (R01969, EC 2.4.2.1). Catalysed by purine-nucleoside phosphorylase: YYK_06080; purine-nucleoside phosphorylase: deoD.
dGTP => Deoxyguanosine. dGTP + H2O <=> Deoxyguanosine + Triphosphate (R01856, EC 3.1.5.1). Catalysed by dGTPase: YYK_01545.
GTP => Guanosine 3'-diphosphate 5'-triphosphate. ATP + GTP <=> AMP + Guanosine 3'-diphosphate 5'-triphosphate (R00429, EC 2.7.6.5). Catalysed by GTP diphosphokinase / guanosine-3',5'-bis(diphosphate) 3'-diphosphatase: YYK_09060; GTP pyrophosphokinase: YYK_04345.
Guanosine 3',5'-bis(diphosphate) <=> GDP. Guanosine 3',5'-bis(diphosphate) + H2O <=> GDP + Diphosphate (R00336, EC 3.1.7.2). Catalysed by GTP diphosphokinase / guanosine-3',5'-bis(diphosphate) 3'-diphosphatase: YYK_09060.
GTP => dGTP. GTP + Formate <=> dGTP + CO2 + H2O (R11633, EC 1.1.98.6). Catalysed by ribonucleoside-triphosphate reductase (formate): YYK_09170.
IDP <=> ITP. ATP + IDP <=> ADP + ITP (R00722, EC 2.7.4.6). Catalysed by nucleoside-diphosphate kinase: ndk.
ITP => IMP. ITP + H2O <=> IMP + Diphosphate (R00720, EC 3.6.1.66). Catalysed by XTP/dITP diphosphohydrolase: YYK_07260.
ADP-ribose => D-Ribose 5-phosphate. ADP-ribose + H2O <=> AMP + D-Ribose 5-phosphate (R01054, EC 3.6.1.13, 3.6.1.-). Catalysed by ADP-ribose diphosphatase: YYK_06645.
alpha-D-Ribose 1-phosphate <=> D-Ribose 5-phosphate (R01057, EC 5.4.2.2, 5.4.2.7). Catalysed by phosphoglucomutase: YYK_03050; phosphopentomutase: YYK_06090.
XTP => Xanthosine 5'-phosphate. XTP + H2O <=> Xanthosine 5'-phosphate + Diphosphate (R02720, EC 3.6.1.66). Catalysed by XTP/dITP diphosphohydrolase: YYK_07260.
dIDP <=> dITP. ATP + dIDP <=> ADP + dITP (R03530, EC 2.7.4.6). Catalysed by nucleoside-diphosphate kinase: ndk.
dITP => 2'-Deoxyinosine 5'-phosphate. dITP + H2O <=> 2'-Deoxyinosine 5'-phosphate + Diphosphate (R03531, EC 3.6.1.66). Catalysed by XTP/dITP diphosphohydrolase: YYK_07260.
2',3'-Cyclic AMP => 3'-AMP. 2',3'-Cyclic AMP + H2O <=> 3'-AMP (R03537, EC 3.1.4.16). Catalysed by 2',3'-cyclic-nucleotide 2'-phosphodiesterase / 3'-nucleotidase: YYK_09065; 2',3'-cyclic-nucleotide 2'-phosphodiesterase / 3'-nucleotidase / 5'-nucleotidase: YYK_04070.
3'-AMP => Adenosine. 3'-AMP + H2O <=> Adenosine + Orthophosphate (R01562, EC 3.1.3.6). Catalysed by 2',3'-cyclic-nucleotide 2'-phosphodiesterase / 3'-nucleotidase: YYK_09065; 2',3'-cyclic-nucleotide 2'-phosphodiesterase / 3'-nucleotidase / 5'-nucleotidase: YYK_04070.
2',3'-Cyclic GMP => Guanosine 3'-phosphate. 2',3'-Cyclic GMP + H2O <=> Guanosine 3'-phosphate (R05135, EC 3.1.4.16). Catalysed by 2',3'-cyclic-nucleotide 2'-phosphodiesterase / 3'-nucleotidase: YYK_09065; 2',3'-cyclic-nucleotide 2'-phosphodiesterase / 3'-nucleotidase / 5'-nucleotidase: YYK_04070.
Guanosine 3'-phosphate => Guanosine. Guanosine 3'-phosphate + H2O <=> Guanosine + Orthophosphate (R02148, EC 3.1.3.6). Catalysed by 2',3'-cyclic-nucleotide 2'-phosphodiesterase / 3'-nucleotidase: YYK_09065; 2',3'-cyclic-nucleotide 2'-phosphodiesterase / 3'-nucleotidase / 5'-nucleotidase: YYK_04070.

## Compounds on the reference map, across all species
ATP; ADP; CO2; Ammonia; AMP; GDP; Glycine; DNA; GTP; RNA; Glyoxylate; 3'-Phosphoadenylyl sulfate; Adenosine 3',5'-bisphosphate; Sulfate; L-Glutamine; ITP; Urea; IDP; D-Ribose 5-phosphate; 5-Phospho-alpha-D-ribose 1-diphosphate; IMP; dATP; GMP; Adenine; Carbamoyl phosphate; dADP; Oxalate; Adenosine; Adenylyl sulfate; Guanine; Hypoxanthine; dGTP; HCO3-; Inosine; ADP-ribose; Deoxyguanosine; dAMP; dGDP; dGMP; Urate; Xanthine; Guanosine; Allantoate; Deoxyadenosine; 3',5'-Cyclic AMP; (S)-Ureidoglycolate; alpha-D-Ribose 1-phosphate; Xanthosine 5'-phosphate; XTP; Oxalureate; 3',5'-Cyclic GMP; Guanosine 3',5'-bis(diphosphate); P1,P4-Bis(5'-adenosyl)tetraphosphate; P1,P4-Bis(5'-guanosyl) tetraphosphate; dIDP; dITP; 3'-AMP; Oxamate; Xanthosine; (S)-Ureidoglycine; (R)(-)-Allantoin; (S)-Allantoin; 2',3'-Cyclic AMP; N-Formiminoglycine; 5-Phosphoribosylamine; Aminoimidazole ribotide; Adenosine tetraphosphate; Inosine 5'-tetraphosphate; N6-(1,2-Dicarboxyethyl)-AMP; 5'-Phosphoribosylglycinamide; 5-Amino-4-imidazolecarboxyamide; 5'-Phosphoribosyl-N-formylglycinamide; P1,P4-Bis(5'-xanthosyl) tetraphosphate; Guanosine 3'-diphosphate 5'-triphosphate; 2-(Formamido)-N1-(5'-phosphoribosyl)acetamidine; 1-(5'-Phosphoribosyl)-5-amino-4-imidazolecarboxamide; 1-(5'-Phosphoribosyl)-5-formamido-4-imidazolecarboxamide; 1-(5-Phospho-D-ribosyl)-5-amino-4-imidazolecarboxylate; 1-(5'-Phosphoribosyl)-5-amino-4-(N-succinocarboxamide)-imidazole; 5-Aminoimidazole; Deoxyinosine; Urate-3-ribonucleoside; 5-Ureido-4-imidazole carboxylate; 5-Amino-4-imidazole carboxylate; Acetyl adenylate; Guanosine 3'-phosphate; 2',3'-Cyclic GMP; Imidazolone; 2'-Deoxyinosine 5'-phosphate; P1,P3-Bis(5'-adenosyl) triphosphate; 5'-Benzoylphosphoadenosine; 5'-Butyrylphosphoinosine; 5-Hydroxyisourate; 5-Hydroxy-2-oxo-4-ureido-2,5-dihydro-1H-imidazole-5-carboxylate; 5-Carboxyamino-1-(5-phospho-D-ribosyl)imidazole; N6-Succino-2-amino-2'-deoxyadenylate; dZMP; dZDP; dZTP; 8-Hydroxyadenine; 2,8-Dihydroxyadenine

## Modules complete in this genome
De novo purine biosynthesis, PRPP + glutamine => IMP (M00048)
Adenine ribonucleotide biosynthesis, IMP => ADP,ATP (M00049)
Guanine ribonucleotide biosynthesis, IMP => GDP,GTP (M00050)
Deoxyribonucleotide biosynthesis, ADP/GDP/CDP/UDP => dATP/dGTP/dCTP/dUTP (M00053)
PRPP biosynthesis, ribose-5P => PRPP (M00005)

## Related pathways
Pentose phosphate pathway; Arginine biosynthesis; Alanine, aspartate and glutamate metabolism; Glycine, serine and threonine metabolism; Glyoxylate and dicarboxylate metabolism; Thiamine metabolism; Riboflavin metabolism; Folate biosynthesis
